AGORA2 Enterococcus faecalis B4638: Glyoxylate and dicarboxylate metabolism
Organism: Enterococcus faecalis B4638
3 reactions and 2 genes.

- 2-phosphonatoglycolate(3-) + H2O -> glycolate + phosphate in the cytosol. Phosphoglycolate Phosphatase (EC 3.1.3.18), encoded by SQM_RS18650.
- 2-Hydroxy-3-oxopropanoate + H+ + NADH -> D-glycerate + NAD+ in the cytosol. tartronate semialdehyde reductase irreversible, encoded by SQM_RS18325.
- 2-Hydroxy-3-oxopropanoate + H+ + NADPH <-> D-glycerate + NADP+ in the cytosol. tartronate semialdehyde reductase, NADP (EC 1.1.1.60), encoded by SQM_RS18325.